blankName (saracardoso/Metabolic_Models): Chondroitin / heparan sulfate biosynthesis
Organism: Homo sapiens
45 reactions and 44 genes.

1. MAR07200, EC 2.4.2.26
   [protein]-L-serine + UDP-xylose => H+ + UDP + Xyl-L-Ser-[protein]  (endoplasmic reticulum)
   Genes: XYLT2 or XYLT1

2. MAR07202, EC 2.4.1.133
   UDP-galactose + Xyl-L-Ser-[protein] => Gal-Xyl-L-Ser-[protein] + H+ + UDP  (Golgi apparatus)
   Genes: B4GALT7

3. MAR07203, EC 2.4.1.134
   Gal-Xyl-L-Ser-[protein] + UDP-galactose => Gal2-Xyl-L-Ser-[protein] + H+ + UDP  (Golgi apparatus)
   Genes: B3GALT6

4. MAR07205, EC 2.4.1.135
   Gal2-Xyl-L-Ser-[protein] + UDP-glucuronate => 3-beta-D-glucuronosyl-3-beta-D-galactosyl-4-beta-D-galactosyl-O-beta-D-xylosylprotein + H+ + UDP  (Golgi apparatus)
   Genes: B3GAT1 or B3GAT2 or B3GAT3

5. MAR07206, EC 2.4.1.174
   3-beta-D-glucuronosyl-3-beta-D-galactosyl-4-beta-D-galactosyl-O-beta-D-xylosylprotein + UDP-N-acetyl-D-galactosamine => chondroitin sulfate precursor (GalNAc-GlcA-(Gal)2-Xyl-L-Ser (protein)) + H+ + UDP  (Golgi apparatus)
   Genes: CSGALNACT1 or CSGALNACT2

6. MAR07491, EC 2.8.2.5, 2.8.2.35
   chondroitin sulfate precursor (GalNAc-GlcA-(Gal)2-Xyl-L-Ser (protein)) + 2 PAPS => chondroitin sulfate A (GalNAc4S-GlcA), B (IdoA2S-GalNAc4S), and E (GalNAc4,6diS-GlcA), precursor 1 + 2 H+ + 2 PAP  (Golgi apparatus)
   Genes: CHST12 or CHST14 or CHST11 or CHST13

7. MAR07492, EC 2.8.2.17
   chondroitin sulfate A (GalNAc4S-GlcA), B (IdoA2S-GalNAc4S), and E (GalNAc4,6diS-GlcA), precursor 1 + 2 PAPS => chondroitin sulfate E (GalNAc4,6diS-GlcA), precursor 2 + 2 H+ + 2 PAP  (Golgi apparatus)
   Genes: CHST7

8. MAR07493, EC 2.4.1.175, 2.4.1.226
   chondroitin sulfate E (GalNAc4,6diS-GlcA), precursor 2 + UDP-glucuronate => chondroitin sulfate E (GalNAc4,6diS-GlcA), precursor 3 + H+ + UDP  (Golgi apparatus)
   Genes: CHPF2 or CHPF or CHSY1 or CHSY3

9. MAR07494, EC 2.4.1.226
   chondroitin sulfate E (GalNAc4,6diS-GlcA), precursor 3 + UDP-N-acetylglucosamine => chondroitin sulfate E (GalNAc4,6diS-GlcA), precursor 4 + H+ + UDP  (Golgi apparatus)
   Genes: CHPF or CHSY1 or CSGALNACT1 or CSGALNACT2 or CHSY3

10. MAR07551
   chondroitin sulfate E (GalNAc4,6diS-GlcA), precursor 4 + PAPS => chondroitin sulfate E (GalNAc4,6diS-GlcA), precursor 5a + H+ + PAP  (Golgi apparatus)
   Genes: CHST12 or CHST14 or CHST11 or CHST13

11. MAR07553, EC 2.8.2.17
   chondroitin sulfate E (GalNAc4,6diS-GlcA), precursor 5a + PAPS => chondroitin sulfate E (GalNAc4,6diS-GlcA) proteoglycan + H+ + PAP  (Golgi apparatus)
   Genes: CHST7

12. MAR07552, EC 2.8.2.17, 2.8.2.33
   chondroitin sulfate E (GalNAc4,6diS-GlcA), precursor 4 + PAPS => chondroitin sulfate E (GalNAc4,6diS-GlcA), precursor 5b + H+ + PAP  (Golgi apparatus)
   Genes: CHST3 or CHST7 or CHST15 Closed in the default model.

13. MAR07554
   chondroitin sulfate E (GalNAc4,6diS-GlcA), precursor 5b + PAPS => chondroitin sulfate E (GalNAc4,6diS-GlcA) proteoglycan + H+ + PAP  (Golgi apparatus)
   Evidence: PMID 10956661 Closed in the default model.

14. MAR07495, EC 2.4.1.175, 2.4.1.226
   chondroitin sulfate A (GalNAc4S-GlcA), B (IdoA2S-GalNAc4S), and E (GalNAc4,6diS-GlcA), precursor 1 + UDP-glucuronate => chondroitin sulfate A (GalNAc4S-GlcA) and B (IdoA2S-GalNAc4S), precursor 2 + H+ + UDP  (Golgi apparatus)
   Genes: CHPF2 or CHPF or CHSY1 or CHSY3

15. MAR07496, EC 2.4.1.226
   chondroitin sulfate A (GalNAc4S-GlcA) and B (IdoA2S-GalNAc4S), precursor 2 + UDP-N-acetylglucosamine => chondroitin sulfate A (GalNAc4S-GlcA) and B (IdoA2S-GalNAc4S), precursor 3 + H+ + UDP  (Golgi apparatus)
   Genes: CHPF or CHSY1 or CSGALNACT1 or CSGALNACT2 or CHSY3

16. MAR07497
   chondroitin sulfate A (GalNAc4S-GlcA) and B (IdoA2S-GalNAc4S), precursor 3 => chondroitin sulfate B (IdoA2S-GalNAc4S), precursor 4  (Golgi apparatus) Closed in the default model.

17. MAR07509, EC 2.8.2.5, 2.8.2.35
   chondroitin sulfate B (IdoA2S-GalNAc4S), precursor 4 + PAPS => chondroitin sulfate B (IdoA2S-GalNAc4s), precursor 5 + H+ + PAP  (Golgi apparatus)
   Genes: CHST12 or CHST14 or CHST11 or CHST13 Closed in the default model.

18. MAR07510, EC 5.1.3.19, 2.8.2.-
   chondroitin sulfate B (IdoA2S-GalNAc4s), precursor 5 + PAPS => chondroitin sulfate B - dermatan sulfate (IdoA2S-GalNAc4S) proteoglycan + H+ + PAP  (Golgi apparatus)
   Genes: DSE or UST Closed in the default model.

19. MAR07498
   chondroitin sulfate A (GalNAc4S-GlcA) and B (IdoA2S-GalNAc4S), precursor 3 + PAPS => chondroitin sulfate A (GalNAc4S-GlcA) proteoglycan + H+ + PAP  (Golgi apparatus)
   Genes: CHST12 or CHST14 or CHST11 or CHST13

20. MAR07519, EC 2.8.2.17, 2.8.2.33
   chondroitin sulfate precursor (GalNAc-GlcA-(Gal)2-Xyl-L-Ser (protein)) + 2 PAPS => chondroitin sulfate C (GalNAc6S-GlcA) and D (GlcNAc6S-GlcA2S), precursor 1 + 2 H+ + 2 PAP  (Golgi apparatus)
   Genes: CHST3 or CHST7 or CHST15 Closed in the default model.

21. MAR07490
   chondroitin sulfate C (GalNAc6S-GlcA) and D (GlcNAc6S-GlcA2S), precursor 1 + 2 PAPS => chondroitin sulfate E (GalNAc4,6diS-GlcA), precursor 2 + 2 H+ + 2 PAP  (Golgi apparatus) Closed in the default model.

22. MAR07520, EC 2.4.1.175, 2.4.1.226
   chondroitin sulfate C (GalNAc6S-GlcA) and D (GlcNAc6S-GlcA2S), precursor 1 + UDP-glucuronate => chondroitin sulfate C (GalNAc6S-GlcA), precursor 2 + H+ + UDP  (Golgi apparatus)
   Genes: CHPF2 or CHPF or CHSY1 or CHSY3 Closed in the default model.

23. MAR07521, EC 2.4.1.226
   chondroitin sulfate C (GalNAc6S-GlcA), precursor 2 + UDP-N-acetylglucosamine => chondroitin sulfate C (GalNAc6S-GlcA), precursor 3 + H+ + UDP  (Golgi apparatus)
   Genes: CHPF or CHSY1 or CSGALNACT1 or CSGALNACT2 or CHSY3 Closed in the default model.

24. MAR07522, EC 2.8.2.17, 2.8.2.33
   chondroitin sulfate C (GalNAc6S-GlcA), precursor 3 + PAPS => chondroitin sulfate C (GalNAc6S-GlcA) proteoglycan + H+ + PAP  (Golgi apparatus)
   Genes: CHST3 or CHST7 or CHST15 Closed in the default model.

25. MAR07534, EC 2.8.2.-
   chondroitin sulfate C (GalNAc6S-GlcA) and D (GlcNAc6S-GlcA2S), precursor 1 + PAPS => chondroitin sulfate D (GlcNAc6S-GlcA2S) precursor 2 + H+ + PAP  (Golgi apparatus)
   Genes: UST Closed in the default model.

26. MAR07535, EC 2.4.1.175, 2.4.1.226
   chondroitin sulfate D (GlcNAc6S-GlcA2S) precursor 2 + UDP-glucuronate => chondroitin sulfate D (GlcNAc6S-GlcA2S), precursor 3 + H+ + UDP  (Golgi apparatus)
   Genes: CHPF2 or CHPF or CHSY1 or CHSY3 Closed in the default model.

27. MAR07536, EC 2.4.1.226
   chondroitin sulfate D (GlcNAc6S-GlcA2S), precursor 3 + UDP-N-acetylglucosamine => chondroitin sulfate D (GlcNAc6S-GlcA2S), precursor 4 + H+ + UDP  (Golgi apparatus)
   Genes: CHPF or CHSY1 or CSGALNACT1 or CSGALNACT2 or CHSY3 Closed in the default model.

28. MAR07537, EC 2.8.2.17, 2.8.2.33
   chondroitin sulfate D (GlcNAc6S-GlcA2S), precursor 4 + PAPS => chondroitin sulfate D (GlcNAc6S-GlcA2S), precursor 5 + H+ + PAP  (Golgi apparatus)
   Genes: CHST3 or CHST7 or CHST15 Closed in the default model.

29. MAR07538, EC 2.8.2.-
   chondroitin sulfate D (GlcNAc6S-GlcA2S), precursor 5 + PAPS => chondroitin sulfate D (GlcNAc6S-GlcA2S) proteoglycan + H+ + PAP  (Golgi apparatus)
   Genes: UST Closed in the default model.

30. MAR07207, EC 2.4.1.223
   3-beta-D-glucuronosyl-3-beta-D-galactosyl-4-beta-D-galactosyl-O-beta-D-xylosylprotein + UDP-N-acetylglucosamine => H+ + heparan sulfate, precursor 1 + UDP  (Golgi apparatus)
   Genes: EXTL3 or EXTL2

31. MAR07208, EC 2.4.1.224, 2.4.1.225
   heparan sulfate, precursor 1 + UDP-glucuronate => H+ + heparan sulfate, precursor 2 + UDP  (Golgi apparatus)
   Genes: EXT2 and EXT1

32. MAR07209, EC 2.4.1.223, 2.4.1.224, 2.4.1.225
   heparan sulfate, precursor 2 + UDP-N-acetylglucosamine => H+ + heparan sulfate, precursor 3 + UDP  (Golgi apparatus)
   Genes: (EXT2 and EXT1) or EXTL3 or EXTL1

33. MAR07210, EC 2.4.1.224, 2.4.1.225
   heparan sulfate, precursor 3 + UDP-glucuronate => H+ + heparan sulfate, precursor 4 + UDP  (Golgi apparatus)
   Genes: EXT2 and EXT1

34. MAR07211, EC 2.4.1.223, 2.4.1.224, 2.4.1.225
   heparan sulfate, precursor 4 + UDP-N-acetylglucosamine => H+ + heparan sulfate, precursor 5 + UDP  (Golgi apparatus)
   Genes: (EXT2 and EXT1) or EXTL3 or EXTL1

35. MAR07212, EC 2.4.1.224, 2.4.1.225
   heparan sulfate, precursor 5 + UDP-glucuronate => H+ + heparan sulfate, precursor 6 + UDP  (Golgi apparatus)
   Genes: EXT2 and EXT1

36. MAR07213, EC 2.4.1.223, 2.4.1.224, 2.4.1.225
   heparan sulfate, precursor 6 + UDP-N-acetylglucosamine => H+ + heparan sulfate, precursor 7 + UDP  (Golgi apparatus)
   Genes: (EXT2 and EXT1) or EXTL3 or EXTL1

37. MAR07214, EC 2.4.1.224, 2.4.1.225
   heparan sulfate, precursor 7 + UDP-glucuronate => H+ + heparan sulfate, precursor 8 + UDP  (Golgi apparatus)
   Genes: EXT2 and EXT1

38. MAR07215, EC 2.4.1.223, 2.4.1.224, 2.4.1.225
   heparan sulfate, precursor 8 + UDP-N-acetylglucosamine => H+ + heparan sulfate, precursor 9 + UDP  (Golgi apparatus)
   Genes: (EXT2 and EXT1) or EXTL3 or EXTL1

39. MAR07216, EC 2.8.2.8
   4 H2O + heparan sulfate, precursor 9 + 4 PAPS => 4 acetate + 4 H+ + heparan sulfate, precursor 10 + 4 PAP  (Golgi apparatus)
   Genes: NDST1 or NDST4 or NDST3 or NDST2 or ENSG00000272916

40. MAR07217, EC 5.1.3.17
   heparan sulfate, precursor 10 => heparan sulfate, precursor 11  (Golgi apparatus)
   Genes: GLCE

41. MAR07218, EC 2.8.2.-
   heparan sulfate, precursor 11 + 2 PAPS => 2 H+ + heparan sulfate, precursor 12 + 2 PAP  (Golgi apparatus)
   Genes: HS2ST1

42. MAR07219, EC 2.8.2.-
   heparan sulfate, precursor 12 + 3 PAPS => 3 H+ + heparan sulfate, precursor 13 + 3 PAP  (Golgi apparatus)
   Genes: HS6ST1 or HS6ST2 or HS6ST3

43. MAR07220, EC 2.8.2.23
   heparan sulfate, precursor 13 + PAPS => H+ + heparan sulfate, precursor 14 + PAP  (Golgi apparatus)
   Genes: HS3ST1 or HS3ST4 or HS3ST5

44. MAR07221, EC 2.8.2.23, 2.8.2.29
   heparan sulfate, precursor 14 + PAPS => H+ + heparan sulfate, precursor 15 + PAP  (Golgi apparatus)
   Genes: HS3ST2 or HS3ST4 or HS3ST5

45. MAR07222, EC 2.8.2.23, 2.8.2.30
   heparan sulfate, precursor 15 + PAPS => H+ + heparan sulfate proteoglycan + PAP  (Golgi apparatus)
   Genes: HS3ST1 or HS3ST3B1 or HS3ST3A1 or HS3ST6 or HS3ST4 or HS3ST5